Geraniol degradation in an organism or community that the file does not name
Subsystem of Prevotella ruminicola (ewi-byte/CowmunityModel), a genome-scale metabolic model of an organism or community that the file does not name. It holds 3 reactions and 1 gene.
The model file names no subsystems; reactions are grouped by the subsystem or pathway that their identifiers have in BiGG, VMH, KEGG or MetaCyc, so a group may be only a fragment of its pathway.

1. rxn07875 (rxn07875_c0), EC 1.2.1.-, 1.2.1.86
   H2O + NAD + Geranial <=> NADH + 2 H+ + Geranic acid  (cytosol_0)
   Genes: fig|81582.3.peg.635

2. rxn07876 (rxn07876_c0), EC 1.2.1.-
   H2O + NAD + (R)-(+)-Citronellal <=> NADH + 2 H+ + Citronellate  (cytosol_0)
   Genes: fig|81582.3.peg.635

3. rxn07885 (rxn07885_c0), EC 1.2.1.-
   H2O + NAD + (S)-(-)-Citronellal <=> NADH + 2 H+ + Citronellate  (cytosol_0)
   Genes: fig|81582.3.peg.635